blankName (saracardoso/Metabolic_Models): Oxidative phosphorylation
Organism: Homo sapiens
10 reactions and 100 genes.

reaction | equation | compartment | EC | gene rule | PMID
MAR03975 | H2O + PPi => H+ + 2 Pi | endoplasmic reticulum | 3.6.1.1 | LHPP or PPA2 or PRUNE1 or PPA1 | 10542310, 16300924
MAR03977 | H2O + PPi => H+ + 2 Pi | cytosol | 3.6.1.1 | LHPP or PPA2 or PRUNE1 or PPA1 | 10542310, 16300924
MAR03979 | H2O + PPi => H+ + 2 Pi | peroxisome | 3.6.1.1 | LHPP or PPA2 or PRUNE1 or PPA1 | 10542310, 16300924
MAR06911 | FADH2 + ubiquinone <=> FAD + ubiquinol | mitochondria | 1.5.5.1 | ETFB or ETFA or SDHC or ETFDH | -
MAR06912 | H2O + PPi => H+ + 2 Pi | mitochondria | 3.6.1.1 | LHPP or PPA2 or PRUNE1 or PPA1 | 10542310, 16300924
MAR06916 | ADP [mitochondria] + Pi [mitochondria] + 3 H+ [inner mitochondria] => ATP [mitochondria] + 2 H+ [mitochondria] + H2O [mitochondria] | several | 3.6.1.3, 3.6.1.5, 3.6.3.1, 3.6.3.10, 3.6.3.14, 3.6.3.8, 3.6.3.9, 3.6.4.3, 3.6.4.4, 3.6.4.6, 3.6.4.12, 3.6.4.13 | ATP5F1D and ATP5F1B and ATP5PB and ATP5F1E and ATP5MC2 and ATP5F1A and ATP5MC3 and ATP5PF and ATP5MJ and ATP5MC1 and ATP5F1C and ATP5MG and ATP5PD and ATP5ME and ATP5MK and MT-ATP6 and MT-ATP8 and ATP5MF and ATP5PO | 2687158
MAR06921 | 5 H+ [mitochondria] + NADH [mitochondria] + ubiquinone [mitochondria] => NAD+ [mitochondria] + ubiquinol [mitochondria] + 4 H+ [inner mitochondria] | several | 1.6.5.3 | NDUFAB1 and NDUFS1 and NDUFB4 and NDUFB2 and NDUFB7 and NDUFC1 and NDUFS8 and NDUFS7 and NDUFB3 and NDUFA8 and NDUFA1 and NDUFA5 and NDUFA10 and NDUFA2 and NDUFB5 and NDUFA9 and NDUFB10 and NDUFS6 and NDUFB11 and NDUFB9 and NDUFC2 and NDUFS2 and NDUFV3 and NDUFS4 and NDUFB6 and NDUFB8 and NDUFV1 and NDUFS5 and NDUFA3 and NDUFA11 and NDUFV2 and NDUFB1 and NDUFA12 and NDUFA6 and NDUFA13 and COXFA4 and MT-ND6 and MT-ND2 and MT-ND5 and MT-ND3 and MT-ND4 and MT-ND1 and MT-ND4L and NDUFS3 | 8443209 Closed in the default model.
MAR06914 | 4 ferrocytochrome C [mitochondria] + 8 H+ [mitochondria] + O2 [mitochondria] => 4 ferricytochrome C [mitochondria] + 2 H2O [mitochondria] + 4 H+ [inner mitochondria] | several | 1.9.3.1 | COX6A1 and COX7A2 and COX6B1 and COX7C and COX4I2 and COX4I1 and COX7B and COX5B and COX6A2 and COX6B2 and COX7A1 and COX6C and COX7B2 and COX8A and COX5A and COX8C and MT-CO2 and MT-CO1 and MT-CO3 | 3030416
MAR06918 | 2 ferricytochrome C [mitochondria] + 2 H+ [mitochondria] + ubiquinol [mitochondria] => 2 ferrocytochrome C [mitochondria] + ubiquinone [mitochondria] + 4 H+ [inner mitochondria] | several | 1.10.2.2 | UQCRC1 and UQCR11 and UQCRC2 and UQCRB and UQCRQ and UQCRFS1 and UQCRH and CYC1 and UQCR10 and MT-CYB | 459885
CYOOm3i | 4 ferrocytochrome C [mitochondria] + 7.92 H+ [mitochondria] + O2 [mitochondria] => 4 ferricytochrome C [mitochondria] + 1.96 H2O [mitochondria] + 0.02 O2- [mitochondria] + 4 H+ [inner mitochondria] | several | - | COX6A1 and COX7A2 and COX6B1 and COX7C and COX4I2 and COX4I1 and COX7B and COX5B and COX6A2 and COX6B2 and COX7A1 and COX6C and COX7B2 and COX8A and COX5A and COX8C and MT-CO2 and MT-CO1 and MT-CO3 | -